Primary amine metabolism in Escherichia coli 2726950
Subsystem of AGORA2 Escherichia coli 2726950, a genome-scale metabolic model of Escherichia coli 2726950, version 2.01. It holds 3 reactions and 4 genes.

1. Octopamine hydro-lyase (deaminating)
   p-Hydroxyphenylethanolamine <-> (4-hydroxyphenyl)acetaldehyde + Ammonium  (cytosol)
   Genes: EC2726950_RS14045 or WP_001319848.1

2. NADH:trimethylamine-N-oxide oxidoreductase, irreversible
   FAD + H2O + trimethylamine -> FADH2 + H+ + Trimethylamine N-oxide  (cytosol)
   Genes: EC2726950_RS06840 or EC2726950_RS11990

3. NADH:trimethylamine-N-oxide oxidorductase, irreversible
   2 H+ + NADH + Trimethylamine N-oxide -> H2O + NAD+ + trimethylamine  (cytosol)
   Genes: EC2726950_RS11990 or EC2726950_RS06840

Genes: EC2726950_RS06840, EC2726950_RS11990, EC2726950_RS14045, WP_001319848.1